One subsystem of P3_E8 (Mvgnu/glyclact), a genome-scale metabolic model of an organism or community that the file does not name: 3 reactions and 5 genes.
The model file names no subsystems; reactions are grouped by the subsystem or pathway that their identifiers have in BiGG, VMH, KEGG or MetaCyc, so a group may be only a fragment of its pathway.

- 2-Dehydro-D-gluconate + ATP + 2 H+ → 6-Phospho-2-dehydro-D-gluconate + ADP in the cytosol. Dehydrogluconokinase (EC 2.7.1.13), encoded by PINHENFL_02258.
- 6-Phospho-2-dehydro-D-gluconate + NADPH ⇌ 6-Phospho-D-gluconate + 2 H+ + NADP+ in the cytosol. Phosphogluconate 2 dehydrogenase (EC 1.1.1.43), encoded by PINHENFL_04420.
- D-Gluconate [periplasm] + Ubiquinone-8 [cytosol] ⇌ 2-Dehydro-D-gluconate [periplasm] + Ubiquinol-8 [cytosol]. Gluconate 2 dehydrogenase  periplasm, encoded by PINHENFL_01662 and PINHENFL_01663 and PINHENFL_01664.

Genes: PINHENFL_02258, PINHENFL_01662, PINHENFL_01663, PINHENFL_01664, PINHENFL_04420

Subsystem: Glycolysis